# Tyrosine metabolism - Apibacter sp. B3706
KEGG pathway apic00350
Organism: Apibacter sp. B3706
The steps and any description are KEGG's general ones. This genome's genes are matched to them by orthology.
Only part of this genome's gene assignments is listed here.
Class: Metabolism > Amino acid metabolism

Reactions:
  L-Tyrosine <=> 3-(4-Hydroxyphenyl)pyruvate. L-Tyrosine + 2-Oxoglutarate <=> 3-(4-Hydroxyphenyl)pyruvate + L-Glutamate (R00734, EC 2.6.1.9). Catalysed by histidinol-phosphate aminotransferase: hisC (G8C41_00785).
